Cardiolipin Biosynthesis CL(13:0/i-14:0/18:0/a-25:0) (SMP0197463, PW199156)

Organism: Homo sapiens
Category: Metabolic

Description
Cardiolipin (CL) is an important component of the inner mitochondrial membrane where it constitutes about 20% of the total lipid composition. It is essential for the optimal function of numerous enzymes that are involved in mitochondrial energy metabolism (Wikipedia). Cardiolipin biosynthesis occurs mainly in the mitochondria, but there also exists an alternative synthesis route for CDP-diacylglycerol that takes place in the endoplasmic reticulum. This second route may supplement this pathway. All membrane-localized enzymes are coloured dark green in the image. First, dihydroxyacetone phosphate (or glycerone phosphate) from glycolysis is used by the cytosolic enzyme glycerol-3-phosphate dehydrogenase [NAD(+)] to synthesize sn-glycerol 3-phosphate. Second, the mitochondrial outer membrane enzyme glycerol-3-phosphate acyltransferase esterifies an acyl-group to the sn-1 position of sn-glycerol 3-phosphate to form 1-acyl-sn-glycerol 3-phosphate (lysophosphatidic acid or LPA). Third, the enzyme 1-acyl-sn-glycerol-3-phosphate acyltransferase converts LPA into phosphatidic acid (PA or 1,2-diacyl-sn-glycerol 3-phosphate) by esterifying an acyl-group to the sn-2 position of the glycerol backbone. PA is then transferred to the inner mitochondrial membrane to continue cardiolipin synthesis. Fourth, magnesium-dependent phosphatidate cytidylyltransferase catalyzes the conversion of PA into CDP-diacylglycerol. Fifth, CDP-diacylglycerol--glycerol-3-phosphate 3-phosphatidyltransferase synthesizes phosphatidylglycerophosphate (PGP). Sixth, phosphatidylglycerophosphatase and protein-tyrosine phosphatase dephosphorylates PGP to form phosphatidylglycerol (PG). Last, cardiolipin synthase catalyzes the synthesis of cardiolipin by transferring a phosphatidyl group from a second CDP-diacylglycerol to PG. It requires a divalent metal cation cofactor.

References
PMID 16678169, PMID 21173190, PMID 22409430, PMID 18238778, PMID 16460752, PMID 24549054, PMID 7772607, PMID 14702039, PMID 17974005